Cardiolipin Biosynthesis CL(15:0/18:2(9Z,11Z)/i-20:0/a-25:0) (SMP0662521)

Organism: Rattus norvegicus
Category: Metabolite Pathway / Metabolic
Propagated by homology from SMP0222005

Description
Cardiolipin (CL) is an important component of the inner mitochondrial membrane where it constitutes about 20% of the total lipid composition. It is essential for the optimal function of numerous enzymes that are involved in mitochondrial energy metabolism (Wikipedia). Cardiolipin biosynthesis occurs mainly in the mitochondria, but there also exists an alternative synthesis route for CDP-diacylglycerol that takes place in the endoplasmic reticulum. This second route may supplement this pathway. All membrane-localized enzymes are coloured dark green in the image. First, dihydroxyacetone phosphate (or glycerone phosphate) from glycolysis is used by the cytosolic enzyme glycerol-3-phosphate dehydrogenase [NAD(+)] to synthesize sn-glycerol 3-phosphate. Second, the mitochondrial outer membrane enzyme glycerol-3-phosphate acyltransferase esterifies an acyl-group to the sn-1 position of sn-glycerol 3-phosphate to form 1-acyl-sn-glycerol 3-phosphate (lysophosphatidic acid or LPA). Third, the enzyme 1-acyl-sn-glycerol-3-phosphate acyltransferase converts LPA into phosphatidic acid (PA or 1,2-diacyl-sn-glycerol 3-phosphate) by esterifying an acyl-group to the sn-2 position of the glycerol backbone. PA is then transferred to the inner mitochondrial membrane to continue cardiolipin synthesis. Fourth, magnesium-dependent phosphatidate cytidylyltransferase catalyzes the conversion of PA into CDP-diacylglycerol. Fifth, CDP-diacylglycerol--glycerol-3-phosphate 3-phosphatidyltransferase synthesizes phosphatidylglycerophosphate (PGP). Sixth, phosphatidylglycerophosphatase and protein-tyrosine phosphatase dephosphorylates PGP to form phosphatidylglycerol (PG). Last, cardiolipin synthase catalyzes the synthesis of cardiolipin by transferring a phosphatidyl group from a second CDP-diacylglycerol to PG. It requires a divalent metal cation cofactor.

References
PMID 15057822, PMID 22673903, PMID 15489334, PMID 15632090